# Metabolic pathways - Klebsiella pasteurii (part 7 of 11)
KEGG pathway kpas01100
Organism: Klebsiella pasteurii (Prokaryotes > Bacteria > Enterobacteria > Klebsiella)
Derived from the reference map by orthology, which does not show that the pathway is active here.

[Further reactions]
p-Tolualdehyde <=> Toluate. p-Tolualdehyde + NADP+ + H2O <=> Toluate + NADPH + H+ (R05289, EC 1.2.1.28). Catalysed by benzaldehyde dehydrogenase (NAD): LUW96_20310.
2-Methylbenzaldehyde <=> o-Toluate. 2-Methylbenzaldehyde + NADP+ + H2O <=> o-Toluate + NADPH + H+ (R05663, EC 1.2.1.28). Catalysed by benzaldehyde dehydrogenase (NAD): LUW96_20310.
3-Methylbenzaldehyde <=> m-Methylbenzoate. 3-Methylbenzaldehyde + NADP+ + H2O <=> m-Methylbenzoate + NADPH + H+ (R05664, EC 1.2.1.28). Catalysed by benzaldehyde dehydrogenase (NAD): LUW96_20310.
3,4-Dihydroxy-L-phenylalanine <=> 4,5-seco-Dopa. 3,4-Dihydroxy-L-phenylalanine + Oxygen <=> 4,5-seco-Dopa (R08836, EC 1.13.11.-). Catalysed by 4,5-DOPA dioxygenase extradiol: ygiD (LUW96_02945).
Coproporphyrin III <=> Fe-coproporphyrin III. Fe-coproporphyrin III + 2 H+ <=> Coproporphyrin III + Fe2+ (R11329, EC 4.99.1.9). Catalysed by protoporphyrin/coproporphyrin ferrochelatase: hemH.
L-Leucine <=> 4-Methyl-2-oxopentanoate. L-Leucine + 2-Oxoglutarate <=> 4-Methyl-2-oxopentanoate + L-Glutamate (R01090, EC 2.6.1.42). Catalysed by branched-chain amino acid aminotransferase: LUW96_07430.
D-Fructose 6-phosphate <=> D-Mannose 6-phosphate. D-Mannose 6-phosphate <=> D-Fructose 6-phosphate (R00772, EC 5.3.1.8). Catalysed by mannose-6-phosphate isomerase: manA (LUW96_22645).
Oxaloacetate <=> L-Aspartate. L-Aspartate + 2-Oxoglutarate <=> Oxaloacetate + L-Glutamate (R00355, EC 2.6.1.1). Catalysed by aspartate aminotransferase: LUW96_17050; aspartate aminotransferase: LUW96_16830.
Pyruvate <=> L-Alanine. L-Alanine + 2-Oxoglutarate <=> Pyruvate + L-Glutamate (R00258, EC 2.6.1.2). Catalysed by alanine-synthesizing transaminase: alaA (LUW96_27040).
N-Acetyl-L-citrulline <=> L-Citrulline. N-Acetyl-L-citrulline + H2O <=> Acetate + L-Citrulline (R09107, EC 3.5.1.16). Catalysed by acetylornithine deacetylase: argE.
Indoleglycerol phosphate <=> Indole. Indoleglycerol phosphate <=> Indole + D-Glyceraldehyde 3-phosphate (R02340, EC 4.2.1.20). Catalysed by tryptophan synthase alpha chain: trpA; tryptophan synthase beta chain: trpB.
Nitrogen <=> Ammonia. 16 ATP + Nitrogen + 8 Reduced ferredoxin + 8 H+ + 16 H2O <=> 16 Orthophosphate + 16 ADP + 8 Oxidized ferredoxin + 2 Ammonia + Hydrogen (R05185, EC 1.18.6.1). Catalysed by nitrogenase molybdenum-iron protein alpha chain: nifD (LUW96_25470); nitrogenase iron protein NifH: nifH (LUW96_25465); nitrogenase molybdenum-iron protein beta chain: nifK (LUW96_25475).
Acetate <=> Acetyl-CoA. ATP + Acetate + CoA <=> AMP + Diphosphate + Acetyl-CoA (R00235, EC 6.2.1.1). Catalysed by acetyl-CoA synthetase: acs (LUW96_08605).
CO2 <=> Formate. CO2 + Hydrogen <=> Formate (R12754, EC 1.17.98.5). Catalysed by formate dehydrogenase (hydrogenase) / hydrogen-dependent carbon dioxide reductase: fdhF (LUW96_08625), fdhF (LUW96_23195), fdhF (LUW96_23965).
5,10-Methylenetetrahydrofolate <=> 5-Methyltetrahydrofolate. 5-Methyltetrahydrofolate + NAD+ <=> 5,10-Methylenetetrahydrofolate + NADH + H+ (R07168, EC 1.5.1.54). Catalysed by methylenetetrahydrofolate reductase (NADH): metF (LUW96_07245).
Thiamin monophosphate <=> Thiamine. Thiamin monophosphate + H2O <=> Thiamine + Orthophosphate (R02135, EC 3.1.3.1, 3.1.3.100). Catalysed by alkaline phosphatase: phoA; ribosome biogenesis GTPase / thiamine phosphate phosphatase: rsgA (LUW96_08960).
L-Threonine <=> 2-Oxobutanoate. L-Threonine <=> 2-Oxobutanoate + Ammonia (R00996, EC 4.3.1.19). Catalysed by threonine dehydratase: ilvA (LUW96_07440).
7,8-Dihydroneopterin 3'-triphosphate <=> 6-Pyruvoyltetrahydropterin. 7,8-Dihydroneopterin 3'-triphosphate <=> 6-Pyruvoyltetrahydropterin + Triphosphate (R04286, EC 4.2.3.12). Catalysed by 6-pyruvoyltetrahydropterin/6-carboxytetrahydropterin synthase: queD.
N-Acetyl-D-mannosamine <=> N-Acetyl-D-mannosamine 6-phosphate. ATP + N-Acetyl-D-mannosamine <=> ADP + N-Acetyl-D-mannosamine 6-phosphate (R02705, EC 2.7.1.60). Catalysed by N-acylmannosamine kinase: LUW96_06575.
Ammonia <=> L-Glutamine. ATP + L-Glutamate + Ammonia <=> ADP + Orthophosphate + L-Glutamine (R00253, EC 6.3.1.2). Catalysed by glutamine synthetase: glnA (LUW96_06875).
(2R)-3-Sulfolactate <=> 3-Sulfopyruvate. (2R)-3-Sulfolactate + NAD+ <=> 3-Sulfopyruvate + NADH + H+ (R07136, EC 1.1.1.37). Catalysed by malate dehydrogenase: mdh.
L-Aspartate 4-semialdehyde <=> L-2,4-Diaminobutanoate. L-Glutamate + L-Aspartate 4-semialdehyde <=> 2-Oxoglutarate + L-2,4-Diaminobutanoate (R06977, EC 2.6.1.76). Catalysed by diaminobutyrate-2-oxoglutarate transaminase: LUW96_20855.
4-Maleylacetoacetate <=> 4-Fumarylacetoacetate (R03181, EC 5.2.1.2). Catalysed by maleylacetoacetate isomerase: maiA (LUW96_26400).
3-Oxopropanoate <=> Acetyl-CoA. 3-Oxopropanoate + CoA + NAD+ <=> Acetyl-CoA + CO2 + NADH + H+ (R00705, EC 1.2.1.18, 1.2.1.27). Catalysed by malonate-semialdehyde dehydrogenase (acetylating) / methylmalonate-semialdehyde dehydrogenase: LUW96_09320, LUW96_09555.
3-Oxopropanoate <=> Acetyl-CoA. 3-Oxopropanoate + CoA + NADP+ <=> Acetyl-CoA + CO2 + NADPH + H+ (R00706, EC 1.2.1.18). Catalysed by malonate-semialdehyde dehydrogenase (acetylating) / methylmalonate-semialdehyde dehydrogenase: LUW96_09320, LUW96_09555.
O-Phospho-L-homoserine <=> L-Threonine. O-Phospho-L-homoserine + H2O <=> L-Threonine + Orthophosphate (R01466, EC 4.2.3.1). Catalysed by threonine synthase: thrC (LUW96_10705).
Reduced FMN <=> FMN. Reduced FMN + NAD+ <=> FMN + NADH + H+ (R05705, EC 1.5.1.36, 1.5.1.41). Catalysed by flavin reductase (NADH): LUW96_10275; NAD(P)H-flavin reductase: fre (LUW96_07830).
1-Dephospho-KDO2-lipid A <=> 1-PEtN-KDO2-lipid A. Phosphatidylethanolamine + 1-Dephospho-KDO2-lipid A <=> Diacylglycerol + 1-PEtN-KDO2-lipid A (R12202, EC 2.7.8.43). Catalysed by lipid A ethanolaminephosphotransferase: eptA (LUW96_15750).
L-Serine <=> Pyruvate. L-Serine <=> Pyruvate + Ammonia (R00220, EC 4.3.1.17, 4.3.1.19). Catalysed by L-serine dehydratase: LUW96_01315, LUW96_21135, sdaA (LUW96_24250); threonine dehydratase: ilvA.
8-Amino-7-(carboxyamino)nonanoate <=> Dethiobiotin. 8-Amino-7-(carboxyamino)nonanoate + ATP <=> Dethiobiotin + ADP + Orthophosphate (R12934, EC 6.3.3.3). Catalysed by dethiobiotin synthetase: bioD.
Decaprenol phosphate + UDP-N-acetyl-D-glucosamine <=> GlcNAc-pyrophosphoryldecaprenol. UDP-N-acetyl-D-glucosamine + Decaprenol phosphate <=> UMP + GlcNAc-pyrophosphoryldecaprenol (R12075, EC 2.7.8.35). Catalysed by UDP-GlcNAc:undecaprenyl-phosphate/decaprenyl-phosphate GlcNAc-1-phosphate transferase: wecA (LUW96_07525).
1D-myo-Inositol 3-phosphate <=> myo-Inositol. 1D-myo-Inositol 3-phosphate + H2O <=> myo-Inositol + Orthophosphate (R01187, EC 3.1.3.25). Catalysed by myo-inositol-1(or 4)-monophosphatase: LUW96_14735, suhB (LUW96_28050).
Glycerone <=> Glycerone phosphate. ATP + Glycerone <=> ADP + Glycerone phosphate (R01011, EC 2.7.1.29). Catalysed by glycerone kinase: LUW96_03120.
6-Phospho-D-gluconate <=> 2-Dehydro-3-deoxy-6-phospho-D-gluconate. 6-Phospho-D-gluconate <=> 2-Dehydro-3-deoxy-6-phospho-D-gluconate + H2O (R02036, EC 4.2.1.12). Catalysed by phosphogluconate dehydratase: edd (LUW96_24470).
(S)-Malate <=> Pyruvate + CO2. (S)-Malate + NADP+ <=> Pyruvate + CO2 + NADPH + H+ (R00216, EC 1.1.1.40). Catalysed by malate dehydrogenase (oxaloacetate-decarboxylating)(NADP+): maeB (LUW96_27685).
2-Oxo-2,3-dihydrofuran-5-acetate <=> 3-Oxoadipate. 2-Oxo-2,3-dihydrofuran-5-acetate + H2O <=> 3-Oxoadipate (R02991, EC 3.1.1.24). Catalysed by 3-oxoadipate enol-lactonase: pcaD (LUW96_22495).
sn-Glycerol 3-phosphate <=> 1-Acyl-sn-glycerol 3-phosphate. sn-Glycerol 3-phosphate + Acyl-CoA <=> 1-Acyl-sn-glycerol 3-phosphate + CoA (R00851, EC 2.3.1.15). Catalysed by glycerol-3-phosphate O-acyltransferase: plsB (LUW96_08400).
1-Acyl-sn-glycerol 3-phosphate <=> Phosphatidate. Phosphatidate + CoA <=> 1-Acyl-sn-glycerol 3-phosphate + Acyl-CoA (R02241, EC 2.3.1.51). Catalysed by 1-acyl-sn-glycerol-3-phosphate acyltransferase: plsC (LUW96_02865).
(S)-1-Pyrroline-5-carboxylate <=> L-Proline. L-Proline + NAD+ <=> (S)-1-Pyrroline-5-carboxylate + NADH + H+ (R01248, EC 1.5.1.2). Catalysed by pyrroline-5-carboxylate reductase: proC, LUW96_21680.
1,6-Anhydro-N-acetyl-beta-muramate <=> N-Acetylmuramic acid 6-phosphate. ATP + 1,6-Anhydro-N-acetyl-beta-muramate + H2O <=> ADP + N-Acetylmuramic acid 6-phosphate (R12755, EC 2.7.1.170). Catalysed by anhydro-N-acetylmuramic acid kinase: anmK (LUW96_22785).
Prephenate <=> L-Arogenate. Oxaloacetate + L-Arogenate <=> L-Aspartate + Prephenate (R01731, EC 2.6.1.57). Catalysed by aromatic-amino-acid transaminase: tyrB.
Benzaldehyde <=> Benzoate. Benzaldehyde + NAD+ + H2O <=> Benzoate + NADH + H+ (R01419, EC 1.2.1.28). Catalysed by benzaldehyde dehydrogenase (NAD): LUW96_20310.
Pectin <=> Pectate. Pectin + n H2O <=> n Methanol + Pectate (R02362, EC 3.1.1.11). Catalysed by pectinesterase: LUW96_15665, LUW96_20305.
L-Ornithine <=> D-Ornithine (R00672, EC 5.1.1.10). Catalysed by amino-acid racemase: LUW96_01795.
L-Arogenate <=> L-Phenylalanine. L-Arogenate <=> L-Phenylalanine + H2O + CO2 (R00691, EC 4.2.1.51, 4.2.1.91). Catalysed by cyclohexadienyl dehydratase: LUW96_00430; chorismate mutase / prephenate dehydratase: pheA.
N-Acetyl-D-glucosamine <=> N-Acetyl-D-glucosamine 6-phosphate. ATP + N-Acetyl-D-glucosamine <=> ADP + N-Acetyl-D-glucosamine 6-phosphate (R01201, EC 2.7.1.59). Catalysed by N-acetylglucosamine kinase: nagK (LUW96_18060).
L-Ornithine <=> Putrescine. L-Ornithine <=> Putrescine + CO2 (R00670, EC 4.1.1.17). Catalysed by ornithine decarboxylase: LUW96_02730.
Nitrate <=> Nitrite. Nitrate + Hydroquinone <=> Nitrite + Quinone + H2O (R09497, EC 1.7.5.1). Catalysed by nitrate reductase / nitrite oxidoreductase, alpha subunit: LUW96_20535, LUW96_23755; nitrate reductase / nitrite oxidoreductase, beta subunit: narH; nitrate reductase gamma subunit: narI.
UDP-glucuronate <=> UDP-D-galacturonate (R01385, EC 5.1.3.6). Catalysed by UDP-glucuronate 4-epimerase: LUW96_25655.
UDP-alpha-D-galactose <=> UDP-alpha-D-galactofuranose (R00505, EC 5.4.99.9). Catalysed by UDP-galactopyranose mutase: glf (LUW96_25635).
Hexadecanoic acid <=> Palmitoyl-CoA. ATP + Hexadecanoic acid + CoA <=> AMP + Palmitoyl-CoA + Diphosphate (R01280, EC 6.2.1.3). Catalysed by long-chain-fatty-acid---CoA ligase: fadD (LUW96_24175).
Ubiquinone + NADH + H+ => Ubiquinol + NAD+. Ubiquinone + NADH + H+ + 4 H+ <=> Ubiquinol + NAD+ + 4 H+ (R11945, EC 7.1.1.2). Catalysed by NADH-quinone oxidoreductase subunit A: nuoA (LUW96_27030); NADH-quinone oxidoreductase subunit B: nuoB (LUW96_27025); NADH-quinone oxidoreductase subunit E: nuoE (LUW96_27015); NADH-quinone oxidoreductase subunit F: nuoF (LUW96_27010); NADH-quinone oxidoreductase subunit G: nuoG (LUW96_27005); NADH-quinone oxidoreductase subunit H: nuoH (LUW96_27000); NADH-quinone oxidoreductase subunit I: nuoI (LUW96_26995); NADH-quinone oxidoreductase subunit J: nuoJ (LUW96_26990); NADH-quinone oxidoreductase subunit K: nuoK (LUW96_26985); NADH-quinone oxidoreductase subunit L: nuoL (LUW96_26980); NADH-quinone oxidoreductase subunit M: nuoM (LUW96_26975); NADH-quinone oxidoreductase subunit N: nuoN (LUW96_26970); NADH-quinone oxidoreductase subunit C/D: nuoC (LUW96_27020).
D-Ribose 5-phosphate <=> 5-Phospho-alpha-D-ribose 1-diphosphate. ATP + D-Ribose 5-phosphate <=> AMP + 5-Phospho-alpha-D-ribose 1-diphosphate (R01049, EC 2.7.6.1). Catalysed by ribose-phosphate pyrophosphokinase: prs (LUW96_04475), prs (LUW96_23875).
2-Oxoadipate <=> Glutaryl-CoA. 2-Oxoadipate + CoA + NAD+ <=> Glutaryl-CoA + CO2 + NADH + H+ (R01933, EC 1.2.1.-). Catalysed by dihydrolipoyl dehydrogenase: lpdA; 2-oxoglutarate dehydrogenase E2 component (dihydrolipoamide succinyltransferase): odhB.
3-Dehydroshikimate <=> 3,4-Dihydroxybenzoate. 3-Dehydroshikimate <=> 3,4-Dihydroxybenzoate + H2O (R01627, EC 4.2.1.118). Catalysed by 3-dehydroshikimate dehydratase: LUW96_23365.
Malonyl-[acyl-carrier protein] + Hexadecanoyl-[acp] <=> 3-Oxostearoyl-[acp]. Hexadecanoyl-[acp] + Malonyl-[acyl-carrier protein] <=> 3-Oxostearoyl-[acp] + Acyl-carrier protein + CO2 (R07762, EC 2.3.1.179, 2.3.1.41). Catalysed by 3-oxoacyl-[acyl-carrier-protein] synthase I: fabB; 3-oxoacyl-[acyl-carrier-protein] synthase II: LUW96_00990, LUW96_08100, fabF.
3-Oxostearoyl-[acp] <=> (3R)-3-Hydroxyoctadecanoyl-[acyl-carrier protein]. 3-Oxostearoyl-[acp] + NADPH + H+ <=> (3R)-3-Hydroxyoctadecanoyl-[acyl-carrier protein] + NADP+ (R07763, EC 1.1.1.100). Catalysed by 3-oxoacyl-[acyl-carrier protein] reductase: LUW96_00975, fabG, LUW96_08115, LUW96_12130, LUW96_17100, LUW96_21600.
(3R)-3-Hydroxyoctadecanoyl-[acyl-carrier protein] <=> (2E)-Octadecenoyl-[acp]. (3R)-3-Hydroxyoctadecanoyl-[acyl-carrier protein] <=> (2E)-Octadecenoyl-[acp] + H2O (R07764, EC 2.3.1.-, 4.2.1.-). Catalysed by 3-hydroxyacyl-[acyl-carrier-protein] dehydratase: fabZ.
(2E)-Octadecenoyl-[acp] <=> Octadecanoyl-[acyl-carrier protein]. (2E)-Octadecenoyl-[acp] + NADH + H+ <=> Octadecanoyl-[acyl-carrier protein] + NAD+ (R07765, EC 1.3.1.9). Catalysed by enoyl-[acyl-carrier protein] reductase I: fabI.
Octanoic acid <=> [Lipoyl-carrier protein E2]-N6-octanoyl-L-lysine. ATP + Octanoic acid + Lipoyl-carrier protein E2 <=> [Lipoyl-carrier protein E2]-N6-octanoyl-L-lysine + AMP + Diphosphate (R12429, EC 6.3.1.20). Catalysed by lipoate---protein ligase: lplA (LUW96_10600).
Retinol <=> Retinal. Retinol + NAD+ <=> Retinal + NADH + H+ (R02124, EC 1.1.1.1). Catalysed by alcohol dehydrogenase: fucO (LUW96_07090); S-(hydroxymethyl)glutathione dehydrogenase / alcohol dehydrogenase: LUW96_20120; alcohol dehydrogenase, propanol-preferring: adhP (LUW96_20625).
CoA <=> Acyl-carrier protein. CoA + Apo-[acyl-carrier protein] <=> Adenosine 3',5'-bisphosphate + Acyl-carrier protein (R01625, EC 2.7.8.7). Catalysed by holo-[acyl-carrier protein] synthase: acpS (LUW96_12900), acpS (LUW96_28180); enterobactin synthetase component D / holo-[acyl-carrier protein] synthase: entD (LUW96_14595).
Acyl-carrier protein <=> Pantetheine 4'-phosphate. Acyl-carrier protein + H2O <=> Pantetheine 4'-phosphate + Apo-[acyl-carrier protein] (R01623, EC 3.1.4.14). Catalysed by acyl carrier protein phosphodiesterase: acpH (LUW96_12765).
Pantetheine 4'-phosphate <=> Dephospho-CoA. Dephospho-CoA + H2O <=> Pantetheine 4'-phosphate + AMP (R03036, EC 3.6.1.9). Catalysed by nucleoside triphosphate diphosphatase: mazG (LUW96_01240).
Acetoacetyl-CoA <=> (S)-3-Hydroxybutanoyl-CoA. (S)-3-Hydroxybutanoyl-CoA + NADP+ <=> Acetoacetyl-CoA + NADPH + H+ (R01976, EC 1.1.1.157). Catalysed by 3-hydroxybutyryl-CoA dehydrogenase: LUW96_19970.
(S)-3-Hydroxybutanoyl-CoA <=> (R)-3-Hydroxybutanoyl-CoA (R03276, EC 5.1.2.3). Catalysed by 3-hydroxyacyl-CoA dehydrogenase / enoyl-CoA hydratase / 3-hydroxybutyryl-CoA epimerase: fadJ; 3-hydroxyacyl-CoA dehydrogenase / enoyl-CoA hydratase / 3-hydroxybutyryl-CoA epimerase / enoyl-CoA isomerase: fadB.
3-Oxopropanoate <=> beta-Alanine. beta-Alanine + 2-Oxoglutarate <=> 3-Oxopropanoate + L-Glutamate (R00908, EC 2.6.1.19, 2.6.1.55). Catalysed by 4-aminobutyrate aminotransferase: LUW96_04900; taurine---2-oxoglutarate transaminase: LUW96_14505.
Propanoyl-CoA <=> Propanoyl phosphate. Propanoyl-CoA + Orthophosphate <=> Propanoyl phosphate + CoA (R00921, EC 2.3.1.222, 2.3.1.8). Catalysed by phosphate acetyltransferase: pta; phosphate propanoyltransferase: LUW96_01585; putative phosphotransacetylase: LUW96_09980.
Propanoyl-CoA <=> (S)-Methylmalonyl-CoA. (S)-Methylmalonyl-CoA <=> Propanoyl-CoA + CO2 (R00923, EC 4.1.1.-). Catalysed by methylmalonyl-CoA decarboxylase: scpB (LUW96_02435).
Propanoyl-CoA <=> 2-Methylacetoacetyl-CoA. Propanoyl-CoA + Acetyl-CoA <=> CoA + 2-Methylacetoacetyl-CoA (R00927, EC 2.3.1.16). Catalysed by acetyl-CoA acyltransferase: fadA, fadI.
Propanoyl-CoA <=> Succinyl-CoA. Propanoyl-CoA + Succinate <=> Succinyl-CoA + Propanoate (R11773, EC 2.8.3.27). Catalysed by propionyl-CoA:succinyl-CoA transferase: LUW96_02440.
2,5-Dichloro-4-oxohex-2-enedioate <=> 2,5-Dichloro-carboxymethylenebut-2-en-4-olide. 2,5-Dichloro-carboxymethylenebut-2-en-4-olide + H2O <=> 2,5-Dichloro-4-oxohex-2-enedioate (R06835, EC 3.1.1.45). Catalysed by carboxymethylenebutenolidase: LUW96_02805, LUW96_07770.
Fumarate <=> L-Aspartate. L-Aspartate <=> Fumarate + Ammonia (R00490, EC 4.3.1.1). Catalysed by aspartate ammonia-lyase: aspA (LUW96_08820).
L-Glutamate <=> L-Glutamine. L-Glutamine + H2O <=> L-Glutamate + Ammonia (R00256, EC 3.5.1.2, 6.3.5.5). Catalysed by glutaminase: glsA (LUW96_15400), glsB (LUW96_21920); carbamoyl-phosphate synthase large subunit: carB; carbamoyl-phosphate synthase small subunit: carA.
2-Oxoglutaramate <=> 2-Oxoglutarate. 2-Oxoglutaramate + H2O <=> 2-Oxoglutarate + Ammonia (R00269, EC 3.5.1.3). Catalysed by omega-amidase: LUW96_11900.
L-Glutamate <=> D-Glutamate (R00260, EC 5.1.1.3). Catalysed by glutamate racemase: murI (LUW96_07360).
2-Oxoglutarate <=> L-Glutamate. 2 L-Glutamate + NADP+ <=> L-Glutamine + 2-Oxoglutarate + NADPH + H+ (R00114, EC 1.4.1.13). Catalysed by glutamate synthase (NADPH) large chain: gltB; glutamate synthase (NADPH) small chain: gltD.
L-Glutamate <=> (S)-1-Pyrroline-5-carboxylate. (S)-1-Pyrroline-5-carboxylate + NAD+ + 2 H2O <=> L-Glutamate + NADH + H+ (R00707, EC 1.2.1.88). Catalysed by RHH-type transcriptional regulator, proline utilization regulon repressor / proline dehydrogenase / delta 1-pyrroline-5-carboxylate dehydrogenase: putA.
2-Oxoglutarate <=> L-Glutamate. L-Glutamate + NAD+ + H2O <=> 2-Oxoglutarate + Ammonia + NADH + H+ (R00243, EC 1.4.1.3). Catalysed by glutamate dehydrogenase (NAD(P)+): LUW96_20050.
Glyoxylate <=> 2-Hydroxy-3-oxopropanoate. 2 Glyoxylate <=> 2-Hydroxy-3-oxopropanoate + CO2 (R00013, EC 4.1.1.47). Catalysed by tartronate-semialdehyde synthase: gcl (LUW96_13515).
2-Hydroxy-3-oxopropanoate <=> 2-Dehydro-3-deoxy-D-glucarate. 2-Hydroxy-3-oxopropanoate + Pyruvate <=> 2-Dehydro-3-deoxy-D-glucarate (R03277, EC 4.1.2.20). Catalysed by 2-dehydro-3-deoxyglucarate aldolase: garL (LUW96_03370).
Glyoxylate <=> Glycolate. Glycolate + NADP+ <=> Glyoxylate + NADPH + H+ (R00465, EC 1.1.1.79). Catalysed by glyoxylate/hydroxypyruvate/2-ketogluconate reductase: ghrB; glyoxylate/hydroxypyruvate reductase: LUW96_00365, ghrA.
(4R)-4-Hydroxy-2-oxoglutarate <=> L-erythro-4-Hydroxyglutamate. L-erythro-4-Hydroxyglutamate + 2-Oxoglutarate <=> (4R)-4-Hydroxy-2-oxoglutarate + L-Glutamate (R05052, EC 2.6.1.1). Catalysed by aspartate aminotransferase: LUW96_17050; aspartate aminotransferase: LUW96_16830.
L-erythro-4-Hydroxyglutamate <=> L-1-Pyrroline-3-hydroxy-5-carboxylate. L-1-Pyrroline-3-hydroxy-5-carboxylate + NAD+ + 2 H2O <=> L-erythro-4-Hydroxyglutamate + NADH + H+ (R04444, EC 1.2.1.88). Catalysed by RHH-type transcriptional regulator, proline utilization regulon repressor / proline dehydrogenase / delta 1-pyrroline-5-carboxylate dehydrogenase: putA.
L-erythro-4-Hydroxyglutamate <=> L-1-Pyrroline-3-hydroxy-5-carboxylate. L-1-Pyrroline-3-hydroxy-5-carboxylate + NADP+ + 2 H2O <=> L-erythro-4-Hydroxyglutamate + NADPH + H+ (R04445, EC 1.2.1.88). Catalysed by RHH-type transcriptional regulator, proline utilization regulon repressor / proline dehydrogenase / delta 1-pyrroline-5-carboxylate dehydrogenase: putA.
L-erythro-4-Hydroxyglutamate <=> L-4-Hydroxyglutamate semialdehyde. L-erythro-4-Hydroxyglutamate + NADH + H+ <=> L-4-Hydroxyglutamate semialdehyde + NAD+ + H2O (R05051, EC 1.2.1.88). Catalysed by RHH-type transcriptional regulator, proline utilization regulon repressor / proline dehydrogenase / delta 1-pyrroline-5-carboxylate dehydrogenase: putA.
Glycolaldehyde <=> Glycolate. Glycolaldehyde + NAD+ + H2O <=> Glycolate + NADH + H+ (R01333, EC 1.2.1.21). Catalysed by lactaldehyde dehydrogenase / glycolaldehyde dehydrogenase: aldA (LUW96_20060).
Pyridoxine <=> Pyridoxine phosphate. ATP + Pyridoxine <=> ADP + Pyridoxine phosphate (R01909, EC 2.7.1.35). Catalysed by pyridoxine kinase: pdxY (LUW96_22765), pdxK (LUW96_27525).
Pyridoxine <=> Pyridoxine phosphate. Pyridoxine + Orthophosphate <=> Pyridoxine phosphate + H2O (R01911, EC 3.1.3.74). Catalysed by sugar-phosphatase / pyridoxal phosphatase: yigL (LUW96_07725).
Hydroxypyruvate <=> 2-Hydroxy-3-oxopropanoate (R01394, EC 5.3.1.22). Catalysed by hydroxypyruvate isomerase: hyi (LUW96_13520).
Glycine <=> L-2-Amino-3-oxobutanoic acid. Acetyl-CoA + Glycine <=> CoA + L-2-Amino-3-oxobutanoic acid (R00371, EC 2.3.1.29). Catalysed by glycine C-acetyltransferase: kbl (LUW96_05795).
Glycine <=> L-Threonine. L-Threonine <=> Glycine + Acetaldehyde (R00751, EC 4.1.2.48). Catalysed by threonine aldolase: ltaE (LUW96_16535).
L-Threonine <=> L-2-Amino-3-oxobutanoic acid. L-Threonine + NAD+ <=> L-2-Amino-3-oxobutanoic acid + NADH + H+ (R01465, EC 1.1.1.103). Catalysed by threonine 3-dehydrogenase: tdh (LUW96_05790).
Ammonia <=> Hydroxylamine. Ammonia + NAD+ + H2O <=> Hydroxylamine + NADH + H+ (R00143, EC 1.7.99.1). Catalysed by hydroxylamine reductase: hcp (LUW96_16555).
Ammonia <=> Carbamoyl phosphate. ATP + Ammonia + HCO3- <=> ADP + Carbamoyl phosphate + H2O (R00150, EC 2.7.2.2). Catalysed by carbamate kinase: LUW96_05385, LUW96_13585, arcC (LUW96_23930).
Carbamoyl phosphate + Oxamate <=> Oxalureate. Carbamoyl phosphate + Oxamate <=> Orthophosphate + Oxalureate (R02937, EC 2.1.3.5). Catalysed by oxamate carbamoyltransferase: LUW96_17395; oxamate carbamoyltransferase subunit AllF: LUW96_13570; oxamate carbamoyltransferase subunit AllG: LUW96_13575; oxamate carbamoyltransferase subunit AllH: LUW96_13580.
alpha-Aminopropiononitrile <=> Alanine. alpha-Aminopropiononitrile + 2 H2O <=> Alanine + Ammonia (R03542, EC 3.5.5.1). Catalysed by nitrilase: LUW96_26105, LUW96_28315.
gamma-Amino-gamma-cyanobutanoate <=> Glutamate. gamma-Amino-gamma-cyanobutanoate + 2 H2O <=> Glutamate + Ammonia (R01887, EC 3.5.5.1). Catalysed by nitrilase: LUW96_26105, LUW96_28315.
Pyruvate <=> (S)-Lactate. (S)-Lactate + 2 Ferricytochrome c <=> Pyruvate + 2 Ferrocytochrome c + 2 H+ (R00196, EC 1.1.2.3). Catalysed by L-lactate dehydrogenase (cytochrome): lldD (LUW96_05735).
Acetate <=> Acetyl adenylate. ATP + Acetate <=> Diphosphate + Acetyl adenylate (R00316, EC 6.2.1.1). Catalysed by acetyl-CoA synthetase: acs.
Acetyl adenylate <=> Acetyl-CoA. Acetyl adenylate + CoA <=> AMP + Acetyl-CoA (R00236, EC 6.2.1.1). Catalysed by acetyl-CoA synthetase: acs.
Acetaldehyde <=> Acetate. Acetaldehyde + NADP+ + H2O <=> Acetate + NADPH + H+ (R00711, EC 1.2.1.-). Catalysed by aldehyde dehydrogenase: LUW96_00460.
Methylphosphonate <=> alpha-D-Ribose 1-methylphosphonate 5-triphosphate. ATP + Methylphosphonate <=> alpha-D-Ribose 1-methylphosphonate 5-triphosphate + Adenine (R10185, EC 2.7.8.37). Catalysed by alpha-D-ribose 1-methylphosphonate 5-triphosphate synthase subunit PhnL: phnL (LUW96_08695); alpha-D-ribose 1-methylphosphonate 5-triphosphate synthase subunit PhnI: LUW96_08710; alpha-D-ribose 1-methylphosphonate 5-triphosphate synthase subunit PhnH: phnH (LUW96_08715); alpha-D-ribose 1-methylphosphonate 5-triphosphate synthase subunit PhnG: phnG (LUW96_08720).
alpha-D-Ribose 1-methylphosphonate 5-triphosphate <=> alpha-D-Ribose 1-methylphosphonate 5-phosphate. alpha-D-Ribose 1-methylphosphonate 5-triphosphate + H2O <=> alpha-D-Ribose 1-methylphosphonate 5-phosphate + Diphosphate (R10186, EC 3.6.1.63). Catalysed by alpha-D-ribose 1-methylphosphonate 5-triphosphate diphosphatase: phnM (LUW96_08690).
alpha-D-Ribose 1-methylphosphonate 5-phosphate <=> alpha-D-Ribose 1,2-cyclic phosphate 5-phosphate. alpha-D-Ribose 1-methylphosphonate 5-phosphate + S-Adenosyl-L-methionine + Reduced acceptor <=> alpha-D-Ribose 1,2-cyclic phosphate 5-phosphate + Methane + L-Methionine + 5'-Deoxyadenosine + Acceptor (R10204, EC 4.7.1.1). Catalysed by alpha-D-ribose 1-methylphosphonate 5-phosphate C-P lyase: LUW96_08705.
alpha-D-Ribose 1,2-cyclic phosphate 5-phosphate <=> D-Ribose 1,5-bisphosphate. alpha-D-Ribose 1,2-cyclic phosphate 5-phosphate + H2O <=> D-Ribose 1,5-bisphosphate (R10205, EC 3.1.4.55). Catalysed by phosphoribosyl 1,2-cyclic phosphate phosphodiesterase: phnP (LUW96_08680).
D-Ribose 1,5-bisphosphate <=> 5-Phospho-alpha-D-ribose 1-diphosphate. D-Ribose 1,5-bisphosphate + ATP <=> 5-Phospho-alpha-D-ribose 1-diphosphate + ADP (R06836, EC 2.7.4.23). Catalysed by ribose 1,5-bisphosphokinase: phnN (LUW96_08685).
(S)-Lactate <=> Lactoyl-CoA. Lactoyl-CoA + Propanoate <=> (S)-Lactate + Propanoyl-CoA (R01449, EC 2.8.3.1). Catalysed by propionate CoA-transferase: LUW96_02115.
Methylglyoxal <=> Pyruvate. Methylglyoxal + NAD+ + H2O <=> Pyruvate + NADH + H+ (R00203, EC 1.2.1.22). Catalysed by lactaldehyde dehydrogenase / glycolaldehyde dehydrogenase: aldA.
Acetyl phosphate <=> Acetate. Acetyl phosphate + H2O <=> Acetate + Orthophosphate (R00317, EC 3.6.1.7). Catalysed by acylphosphatase: yccX (LUW96_17025).
Pyruvate <=> Acetyl-CoA. Acetyl-CoA + Formate <=> CoA + Pyruvate (R00212, EC 2.3.1.54). Catalysed by formate C-acetyltransferase: pflB (LUW96_16705).
Pyruvate <=> (S)-Lactate. (S)-Lactate + NAD+ <=> Pyruvate + NADH + H+ (R00703, EC 1.1.1.27). Catalysed by L-lactate dehydrogenase: LUW96_21940.
Pyruvate <=> (R)-Lactate. (R)-Lactate + NAD+ <=> Pyruvate + NADH + H+ (R00704, EC 1.1.1.28). Catalysed by D-lactate dehydrogenase (quinone): dld (LUW96_26335); D-lactate dehydrogenase: LUW96_19645.
Pyruvate <=> L-Cysteine. L-Cysteine + H2O <=> Hydrogen sulfide + Pyruvate + Ammonia (R00782, EC 4.4.1.1, 4.4.1.13, 4.4.1.28). Catalysed by cystathionine gamma-lyase: LUW96_02755, LUW96_23140; cysteine-S-conjugate beta-lyase: metC; cysteine-S-conjugate beta-lyase: LUW96_22665; L-cysteine desulfidase: LUW96_13130.
L-Cystine <=> Thiocysteine. L-Cystine + H2O <=> Pyruvate + Ammonia + Thiocysteine (R02408, EC 4.4.1.1, 4.4.1.13). Catalysed by cystathionine gamma-lyase: LUW96_02755, LUW96_23140; cysteine-S-conjugate beta-lyase: metC; cysteine-S-conjugate beta-lyase: LUW96_22665.
L-Cysteate <=> 3-Sulfopyruvate. L-Cysteate + 2-Oxoglutarate <=> 3-Sulfopyruvate + L-Glutamate (R02433, EC 2.6.1.1). Catalysed by aspartate aminotransferase: LUW96_17050; aspartate aminotransferase: LUW96_16830.
D-Alanine <=> D-Alanyl-D-alanine. ATP + 2 D-Alanine <=> ADP + Orthophosphate + D-Alanyl-D-alanine (R01150, EC 6.3.2.4). Catalysed by D-alanine-D-alanine ligase: LUW96_11210, ddlA (LUW96_12600).
Pyruvate <=> Mercaptopyruvate. Mercaptopyruvate + Thioredoxin <=> Hydrogen sulfide + Pyruvate + Thioredoxin disulfide (R03105, EC 2.8.1.2). Catalysed by thiosulfate/3-mercaptopyruvate sulfurtransferase: sseA (LUW96_27980).
L-Cysteine <=> D-Cysteine (R00903, EC 5.1.1.10). Catalysed by amino-acid racemase: LUW96_01795.
D-Cysteine <=> Pyruvate. D-Cysteine + H2O <=> Hydrogen sulfide + Ammonia + Pyruvate (R01874, EC 4.4.1.15). Catalysed by D-cysteine desulfhydrase: dcyD (LUW96_24760).
Pyruvate <=> Acetate. Pyruvate + Ubiquinone + H2O <=> Acetate + Ubiquinol + CO2 (R03145, EC 1.2.5.1). Catalysed by pyruvate dehydrogenase (quinone): poxB (LUW96_16540).
3-Sulfinylpyruvate <=> 3-Sulfino-L-alanine. 3-Sulfino-L-alanine + 2-Oxoglutarate <=> 3-Sulfinylpyruvate + L-Glutamate (R02619, EC 2.6.1.1). Catalysed by aspartate aminotransferase: LUW96_17050; aspartate aminotransferase: LUW96_16830.
L-Cysteine + [Enzyme]-cysteine <=> [Enzyme]-S-sulfanylcysteine. [Enzyme]-cysteine + L-Cysteine <=> [Enzyme]-S-sulfanylcysteine + L-Alanine (R07460, EC 2.8.1.7). Catalysed by cysteine desulfurase: nifS (LUW96_25510), iscS (LUW96_28035).
Taurine <=> Sulfoacetaldehyde. Taurine + 2-Oxoglutarate <=> Sulfoacetaldehyde + L-Glutamate (R01684, EC 2.6.1.55). Catalysed by taurine---2-oxoglutarate transaminase: LUW96_14505.
Sulfoacetaldehyde <=> 2-Hydroxyethanesulfonate. Sulfoacetaldehyde + NADPH + H+ <=> 2-Hydroxyethanesulfonate + NADP+ (R02600, EC 1.1.1.313). Catalysed by sulfoacetaldehyde reductase: LUW96_14500.
Pyruvate <=> (R)-Lactate. (R)-Lactate + Quinone <=> Pyruvate + Hydroquinone (R11591, EC 1.1.5.12). Catalysed by D-lactate dehydrogenase (quinone): dld.
Mercaptopyruvate <=> L-Cysteine. L-Cysteine + 2-Oxoglutarate <=> Mercaptopyruvate + Glutamate (R00896, EC 2.6.1.1). Catalysed by aspartate aminotransferase: LUW96_17050; aspartate aminotransferase: LUW96_16830.
Methylglyoxal <=> Hydroxyacetone. Methylglyoxal + NADPH + H+ <=> Hydroxyacetone + NADP+ (R02528, EC 1.1.1.-). Catalysed by NADP-dependent alcohol dehydrogenase: yqhD (LUW96_02840).
Phosphoenolpyruvate <=> Pyruvate. Nucleoside triphosphate + Pyruvate <=> NDP + Phosphoenolpyruvate (R02320, EC 2.7.1.40). Catalysed by pyruvate kinase: pykF, pyk.
